Vitamin B6 metabolism in Granulibacter bethesdensis (strain ATCC BAA-1260 / CGDNIH1)
Subsystem of Path2Models BMID000000140304, a genome-scale metabolic model of Granulibacter bethesdensis (strain ATCC BAA-1260 / CGDNIH1). It holds 18 reactions and 15 genes.
The model assigns no subsystems; reactions are grouped by the KEGG pathway of their KEGG reaction, so a group may be only a fragment of its pathway. Arrows are two-way because the pipeline did not curate directions.

1. Pyridoxamine-5'-phosphate:oxygen oxidoreductase (deaminating) (MNXR4532_i), EC 1.4.3.5
   H2O + pyridoxamine 5'-phosphate(1-) + dioxygen <-> NH4(+) + pyridoxal 5'-phosphate + hydrogen peroxide  (intracellular)
   Genes: GbCGDNIH1_0226 or MetaCyc_GHON_859_MONOMER or MetaCyc_GHON_1822_MONOMER or MetaCyc_GHON_230_MONOMER

2. Pyridoxamine:oxygen oxidoreductase (deaminating) (MNXR14875_i), EC 1.4.3.5
   H2O + dioxygen + pyridoxaminium(1+) <-> NH4(+) + hydrogen peroxide + pyridoxal  (intracellular)
   Genes: GbCGDNIH1_0226

3. ATP:pyridoxal 5'-phosphotransferase (MNXR4538_i), EC 2.7.1.35
   H(+) + pyridoxal 5'-phosphate + ADP <-> ATP + pyridoxal  (intracellular)
   Genes: GbCGDNIH1_1354 or MetaCyc_GHON_1395_MONOMER

4. Pyridoxine:oxygen oxidoreductase (deaminating) (MNXR4540_i), EC 1.1.3.12, 1.4.3.5
   dioxygen + pyridoxine <-> hydrogen peroxide + pyridoxal  (intracellular)
   Genes: GbCGDNIH1_0226

5. Pyridoxine:NADP+ 4-oxidoreductase (MNXR6914_i), EC 1.1.1.65
   H(+) + pyridoxal + NADPH <-> pyridoxine + NADP(+)  (intracellular)
   Genes: GbCGDNIH1_0226

6. ATP:pyridoxine 5'-phosphotransferase (MNXR4539_i), EC 2.7.1.-, 2.7.1.35
   H(+) + pyridoxine 5'-phosphate(2-) + ADP <-> ATP + pyridoxine  (intracellular)
   Genes: GbCGDNIH1_1354

7. pyridoxine-5'-phosphate phosphohydrolase (MNXR4141_i), EC 3.1.3.74
   H2O + pyridoxine 5'-phosphate(2-) <-> pyridoxine + phosphate  (intracellular)
   Genes: GbCGDNIH1_1354

8. pyridoxal-5'-phosphate phosphohydrolase (MNXR4543_i), EC 3.1.3.74
   pyridoxal + phosphate <-> pyridoxal 5'-phosphate + H2O  (intracellular)
   Genes: GbCGDNIH1_1354

9. Pyridoxine 5-phosphate:oxygen oxidoreductase (MNXR4138_i), EC 1.4.3.5
   dioxygen + pyridoxine 5'-phosphate(2-) <-> pyridoxal 5'-phosphate + hydrogen peroxide  (intracellular)
   Genes: GbCGDNIH1_0226 or MetaCyc_GHON_859_MONOMER or MetaCyc_GHON_1822_MONOMER or MetaCyc_GHON_230_MONOMER

10. ATP:pyridoxal 5'-phosphotransferase (MNXR4534_i), EC 2.7.1.35
   H(+) + pyridoxamine 5'-phosphate(1-) + ADP <-> ATP + pyridoxaminium(1+)  (intracellular)
   Genes: GbCGDNIH1_1354 or MetaCyc_GHON_1395_MONOMER

11. pyridoxamine-5'-phosphate phosphohydrolase (MNXR3064_i), EC 3.1.3.74
   H2O + pyridoxamine 5'-phosphate(1-) <-> pyridoxaminium(1+) + phosphate  (intracellular)
   Genes: GbCGDNIH1_1354

12. pyridoxine 5'-phosphate synthase (MNXR8716_i), EC 2.6.99.2
   H(+) + 2 H2O + pyridoxine 5'-phosphate(2-) + phosphate <-> 3-ammonio-2-oxopropyl phosphate(1-) + 1-deoxy-D-xylulose 5-phosphate(2-)  (intracellular)
   Genes: GbCGDNIH1_2064 or MetaCyc_GHON_2114_MONOMER

13. R07406 (MNXR60406_i), EC 1.1.1.262
   2 H(+) + (2S)-2-amino-3-oxo-4-(phosphonatooxy)butanoate <-> 3-ammonio-2-oxopropyl phosphate(1-) + CO(2)  (intracellular)

14. O-Phospho-4-hydroxy-L-threonine phospho-lyase (adding water) (MNXR239_i), EC 4.2.3.1
   H2O + 4-(phosphonooxy)-L-threonine <-> 4-hydroxy-L-threonine + phosphate  (intracellular)
   Genes: GbCGDNIH1_2253

15. NAD-dependent threonine 4-phosphate dehydrogenase (MNXR56517_i), EC 1.1.1.262
   2 H(+) + NADH(2-) + (2S)-2-amino-3-oxo-4-(phosphonatooxy)butanoate <-> 4-(phosphonooxy)-L-threonine + NAD(+)  (intracellular)
   Genes: GbCGDNIH1_2065 or MetaCyc_GHON_2115_MONOMER

16. 4-phospho-D-erythronate:NAD+ 2-oxidoreductase (MNXR4160_i), EC 1.1.1.290
   H(+) + NADH(2-) + (R)-3-hydroxy-2-oxo-4-(phosphonatoooxy)butanoate <-> 4-O-phosphonato-D-erythronate(3-) + NAD(+)  (intracellular)
   Genes: MetaCyc_GHON_49_MONOMER

17. D-erythrose 4-phosphate:NAD+ oxidoreductase (MNXR1822_i), EC 1.2.1.72
   H2O + D-erythrose 4-phosphate(2-) + NAD(+) <-> 2 H(+) + NADH(2-) + 4-O-phosphonato-D-erythronate(3-)  (intracellular)
   Genes: MetaCyc_GHON_318_MONOMER

18. O-Phospho-4-hydroxy-L-threonine:2-oxoglutarate aminotransferase (MNXR32039_i), EC 2.6.1.52
   2-oxoglutarate + 4-(phosphonooxy)-L-threonine <-> (R)-3-hydroxy-2-oxo-4-(phosphonatoooxy)butanoate + L-glutamate  (intracellular)
   Genes: GbCGDNIH1_0840 or MetaCyc_GHON_861_MONOMER